Transport [c, er] in Saccharomyces cerevisiae S288C
Subsystem of The Consensus Genome-Scale Metabolic Model of Yeast (hongzhonglu/digital_cell_course), a genome-scale metabolic model of Saccharomyces cerevisiae S288C. It holds 27 reactions and 3 genes.

1. 1D-myo-inositol 1-phosphate transport (r_1562)
   1D-myo-inositol 1-phosphate [endoplasmic reticulum] <=> 1D-myo-inositol 1-phosphate [cytoplasm]

2. ADP transport (r_1645)
   ADP [cytoplasm] <=> ADP [endoplasmic reticulum]

3. ATP transport (r_1661)
   ATP [cytoplasm] <=> ATP [endoplasmic reticulum]

4. CO2 transport (r_1691)
   carbon dioxide [cytoplasm] <=> carbon dioxide [endoplasmic reticulum]

5. coenzyme A transport (r_1698)
   coenzyme A [cytoplasm] <=> coenzyme A [endoplasmic reticulum]

6. dolichol phosphate transport (r_1748)
   dolichyl phosphate [cytoplasm] <=> dolichyl phosphate [endoplasmic reticulum]

7. ergosta-5,6,22,24,(28)-tetraen-3beta-ol transport (r_1754)
   ergosta-5,7,22,24(28)-tetraen-3beta-ol [cytoplasm] <=> ergosta-5,7,22,24(28)-tetraen-3beta-ol [endoplasmic reticulum]

8. ergosterol transport (r_1758)
   ergosterol [endoplasmic reticulum] <=> ergosterol [cytoplasm]

9. H+ diffusion (r_1825)
   H+ [cytoplasm] <=> H+ [endoplasmic reticulum]

10. hexacosanoyl-CoA transport (r_1833)
   hexacosanoyl-CoA [cytoplasm] <=> hexacosanoyl-CoA [endoplasmic reticulum]

11. mannan transport (r_1932)
   mannan [cytoplasm] <=> mannan [endoplasmic reticulum]

12. NADP(+) transport (r_1963)
   NADP(+) [cytoplasm] <=> NADP(+) [endoplasmic reticulum]

13. NADPH transport (r_1964)
   NADPH [cytoplasm] <=> NADPH [endoplasmic reticulum]

14. O2 transport (r_1977)
   oxygen [cytoplasm] <=> oxygen [endoplasmic reticulum]

15. palmitoyl-CoA transport (r_1995)
   palmitoyl-CoA [cytoplasm] <=> palmitoyl-CoA [endoplasmic reticulum]

16. squalene transport (r_2053)
   squalene [cytoplasm] <=> squalene [endoplasmic reticulum]

17. squalene-2,3-epoxide transport (r_2054)
   (S)-2,3-epoxysqualene [endoplasmic reticulum] <=> (S)-2,3-epoxysqualene [cytoplasm]

18. tetracosanoyl-CoA transport (r_2063)
   tetracosanoyl-CoA [cytoplasm] <=> tetracosanoyl-CoA [endoplasmic reticulum]

19. water diffusion (r_2094)
   H2O [cytoplasm] <=> H2O [endoplasmic reticulum]
   Genes: AQY2 or AQY1

20. long-chain base transport (r_4055)
   long-chain base backbone [endoplasmic reticulum] => long-chain base backbone [cytoplasm]
   Note: pseudo-reaction part of the SLIMEr formalism (PR #112); units in mg/gDWh

21. long-chain base phosphate transport (r_4056)
   long-chain base phosphate backbone [endoplasmic reticulum] => long-chain base phosphate backbone [cytoplasm]
   Note: pseudo-reaction part of the SLIMEr formalism (PR #112); units in mg/gDWh

22. Manganese-transporting ATPase 1 (EC 3.6.3.-) (r_4181)
   ATP [cytoplasm] + H2O [cytoplasm] + Mn(2+) [cytoplasm] <=> ADP [cytoplasm] + H+ [cytoplasm] + phosphate [cytoplasm] + Mn(2+) [endoplasmic reticulum]
   Genes: SPF1
   Note: added after new annotation (PR #142)

23. acetate transport (r_4602)
   acetate [cytoplasm] <=> acetate [endoplasmic reticulum]
   Note: added after Gapfilling (PR #185); rhea:27814; unknown transporter

24. O-phosphoethanolamine transport (r_4606)
   H+ [cytoplasm] + O-phosphoethanolamine [cytoplasm] <=> H+ [endoplasmic reticulum] + O-phosphoethanolamine [endoplasmic reticulum]
   Note: added after Gapfilling (PR #185); seed:rxn05716; unknown transporter

25. UMP transport (r_4616)
   UMP [cytoplasm] <=> UMP [endoplasmic reticulum]
   Note: added after Gapfilling (PR #185); rhea:27926; unknown transporter

26. glutathione transport (r_4618)
   glutathione [cytoplasm] <=> glutathione [endoplasmic reticulum]
   Note: added after Gapfilling (PR #185); seed:rxn08677; unknown transporter

27. UDP-D-glucose transport (r_4627)
   UDP-D-glucose [cytoplasm] <=> UDP-D-glucose [endoplasmic reticulum]
   Note: added after Gapfilling (PR #185); seed:rxn09353; unknown transporter